OptFlux repository model yeast_7.6: genome-scale metabolic model of Saccharomyces cerevisiae S288C
This SBML representation of the yeast metabolic network is made available under the Creative Commons Attribution-Share Alike 3.0 Unported Licence (see www.creativecommons.org).

The model has 3493 reactions, 3370 metabolites and 909 genes. Metabolites by compartment: cytoplasm 1056, mitochondrion 405, endoplasmic reticulum membrane 273, cell envelope 232, mitochondrial membrane 225, extracellular 179, boundary 166, lipid particle 162, peroxisome 140, vacuolar membrane 123, endoplasmic reticulum 117, Golgi membrane 101, nucleus 97, Golgi 67, vacuole 24, peroxisomal membrane 3.
The model file names no subsystems; reactions are grouped by the subsystem or pathway that their identifiers have in BiGG, VMH, KEGG or MetaCyc, so a group may be only a fragment of its pathway.

Subsystems (reactions, genes):
- Reactions with no subsystem: 1754, 333
- Transport: 1070, 204
- Exchange and demand reactions: 166, 0
- Purine metabolism: 46, 37
- Pyrimidine metabolism: 36, 31
- Aminoacyl-tRNA biosynthesis: 32, 33
- Cysteine and methionine metabolism: 18, 14
- Glycine, serine and threonine metabolism: 18, 18
- Glycolysis / Gluconeogenesis: 17, 20
- Phenylalanine, tyrosine and tryptophan biosynthesis: 15, 11
- Pyruvate metabolism: 14, 15
- Alanine, aspartate and glutamate metabolism: 13, 13
- Tryptophan metabolism: 12, 16
- One carbon pool by folate: 12, 8
- Nicotinate and nicotinamide metabolism: 12, 14
- Ubiquinone and other terpenoid-quinone biosynthesis: 11, 13
- Arginine and proline metabolism: 11, 10
- Citrate cycle (TCA cycle): 11, 11
- Porphyrin and chlorophyll metabolism: 11, 11
- Valine, leucine and isoleucine biosynthesis: 10, 9
- Folate biosynthesis: 10, 8
- Histidine metabolism: 9, 8
- Riboflavin metabolism: 9, 9
- Sphingolipid metabolism: 9, 14
- Steroid biosynthesis: 9, 10
- Terpenoid backbone biosynthesis: 9, 10
- Pantothenate and CoA biosynthesis: 8, 11
- Glycerophospholipid metabolism: 8, 8
- Glutathione metabolism: 8, 13
- Thiamine metabolism: 7, 6
- Lysine biosynthesis: 6, 8
- Fatty acid elongation: 6, 3
- Phenylalanine metabolism: 6, 10
- Amino sugar and nucleotide sugar metabolism: 6, 8
- Valine, leucine and isoleucine degradation: 6, 2
- Fatty acid biosynthesis: 5, 6
- Pentose and glucuronate interconversions: 5, 4
- Fructose and mannose metabolism: 5, 6
- Inositol phosphate metabolism: 5, 4
- Starch and sucrose metabolism: 4, 17
- Pentose phosphate pathway: 4, 6
- Biotin metabolism: 4, 3
- Glycerolipid metabolism: 4, 7
- Galactose metabolism: 4, 3
- Vitamin B6 metabolism: 3, 2
- Methane metabolism: 3, 4
- Carbon fixation pathways in prokaryotes: 3, 1
- Propanoate metabolism: 2, 2
- L-leucine degradation III: 2, 5
- ophiobolin F biosynthesis: 2, 2
- N-Glycan biosynthesis: 2, 2
- Butirosin and neomycin biosynthesis: 2, 1
- Glyoxylate and dicarboxylate metabolism: 2, 2
- Synthesis and degradation of ketone bodies: 2, 1
- Arachidonic acid metabolism: 2, 1
- NAD/NADH phosphorylation and dephosphorylation: 2, 3
- Carbon fixation in photosynthetic organisms: 2, 2
- itaconate biosynthesis II: 2, 0
- Butanoate metabolism: 1, 1
- L-isoleucine degradation II: 1, 4
- inositol diphosphates biosynthesis: 1, 1
- trehalose biosynthesis I: 1, 4
- dehydro-D-arabinono-1,4-lactone biosynthesis: 1, 1
- pentose phosphate pathway (oxidative branch) I: 1, 1
- superpathway of chorismate metabolism: 1, 1
- Streptomycin biosynthesis: 1, 3
- C5-Branched dibasic acid metabolism: 1, 2
- S-methyl-5-thio-alpha-D-ribose 1-phosphate degradation II: 1, 1
- beta-Alanine metabolism: 1, 1
- Biosynthesis of unsaturated fatty acids: 1, 1
- sedoheptulose bisphosphate bypass: 1, 2
- pyruvate fermentation to ethanol II: 1, 3
- pyruvate fermentation to acetate and lactate I: 1, 5
- superpathway of ergosterol biosynthesis I: 1, 1
- Sulfur metabolism: 1, 1

Biomass reaction yeast 5 biomass pseudoreaction: 1.14 (1->3)-beta-D-glucan + 0.051 AMP + 59.3 ATP + 0.05 CMP + 0.00359 dAMP + 0.00243 dCMP + 0.00243 dGMP + 0.00359 dTMP + 0.519 glycogen + 0.051 GMP + 59.3 H2O + 0.357 L-alanine + 0.136 L-arginine + 0.172 L-asparagine + 0.172 L-aspartate + 0.0429 L-cysteine + 0.268 L-glutamate + 0.268 L-glutamine + 0.325 L-glycine + 0.075 L-histidine + 0.172 L-isoleucine + 0.25 L-leucine + 0.239 L-lysine + 0.05 L-methionine + 0.114 L-phenylalanine + 0.129 L-proline + 0.254 L-serine + 0.197 L-threonine + 0.028 L-tryptophan + 0.0965 L-tyrosine + 0.257 L-valine + lipid + 0.821 mannan + 0.0009 riboflavin + 0.02 sulphate + 0.0234 trehalose + 0.067 UMP => 59.3 ADP + biomass + 58.7 H+ + 59.3 phosphate

Biomass reaction yeast 6 biomass pseudoreaction: 1.1348 (1->3)-beta-D-glucan [cytoplasm] + 0.046 AMP [cytoplasm] + 59.276 ATP [cytoplasm] + 0.0447 CMP [cytoplasm] + 0.0036 dAMP [cytoplasm] + 0.0024 dCMP [cytoplasm] + 0.0024 dGMP [cytoplasm] + 0.0036 dTMP [cytoplasm] + 0.5185 glycogen [cytoplasm] + 0.046 GMP [cytoplasm] + 59.276 H2O [cytoplasm] + lipid [cytoplasm] + 0.8079 mannan [cytoplasm] + 0.00099 riboflavin [cytoplasm] + 0.02 sulphate [cytoplasm] + 0.0234 trehalose [cytoplasm] + 0.0599 UMP [cytoplasm] + 1.1348 (1->6)-beta-D-glucan [cell envelope] + 0.4588 Ala-tRNA(Ala) [cytoplasm] + 0.1607 Arg-tRNA(Arg) [cytoplasm] + 0.1017 Asn-tRNA(Asn) [cytoplasm] + 0.2975 Asp-tRNA(Asp) [cytoplasm] + 0.0066 Cys-tRNA(Cys) [cytoplasm] + 0.1054 Gln-tRNA(Gln) [cytoplasm] + 0.3018 Glu-tRNA(Glu) [cytoplasm] + 0.2904 Gly-tRNA(Gly) [cytoplasm] + 0.0663 His-tRNA(His) [cytoplasm] + 0.1927 Ile-tRNA(Ile) [cytoplasm] + 0.2964 Leu-tRNA(Leu) [cytoplasm] + 0.2862 Lys-tRNA(Lys) [cytoplasm] + 0.0507 Met-tRNA(Met) [cytoplasm] + 0.1339 Phe-tRNA(Phe) [cytoplasm] + 0.1647 Pro-tRNA(Pro) [cytoplasm] + 0.1854 Ser-tRNA(Ser) [cytoplasm] + 0.1914 Thr-tRNA(Thr) [cytoplasm] + 0.0284 Trp-tRNA(Trp) [cytoplasm] + 0.102 Tyr-tRNA(Tyr) [cytoplasm] + 0.2646 Val-tRNA(Val) [cytoplasm] => 59.276 ADP [cytoplasm] + biomass [cytoplasm] + 59.305 H+ [cytoplasm] + 58.7 phosphate [cytoplasm] + 0.4588 tRNA(Ala), cytoplasmic [cytoplasm] + 0.1607 tRNA(Arg), cytoplasmic [cytoplasm] + 0.1017 tRNA(Asn), cytoplasmic [cytoplasm] + 0.2975 tRNA(Asp), cytoplasmic [cytoplasm] + 0.0066 tRNA(Cys), cytoplasmic [cytoplasm] + 0.1054 tRNA(Gln), cytoplasmic [cytoplasm] + 0.3018 tRNA(Glu), cytoplasmic [cytoplasm] + 0.2904 tRNA(Gly), cytoplasmic [cytoplasm] + 0.0663 tRNA(His), cytoplasmic [cytoplasm] + 0.1927 tRNA(Ile), cytoplasmic [cytoplasm] + 0.2964 tRNA(Leu), cytoplasmic [cytoplasm] + 0.2862 tRNA(Lys), cytoplasmic [cytoplasm] + 0.0507 tRNA(Met), cytoplasmic [cytoplasm] + 0.1339 tRNA(Phe), cytoplasmic [cytoplasm] + 0.1647 tRNA(Pro), cytoplasmic [cytoplasm] + 0.1854 tRNA(Ser), cytoplasmic [cytoplasm] + 0.1914 tRNA(Thr), cytoplasmic [cytoplasm] + 0.0284 tRNA(Trp), cytoplasmic [cytoplasm] + 0.102 tRNA(Tyr), cytoplasmic [cytoplasm] + 0.2646 tRNA(Val), cytoplasmic [cytoplasm]